One subsystem of blankName (saracardoso/Metabolic_Models), a genome-scale metabolic model of Homo sapiens: 17 reactions and 33 genes.

1. MAR03933, EC 1.1.1.284
   formylglutathione + H+ + NADH <=> hydroxymethylglutathione + NAD+  (cytosol)
   Genes: ADH5
   Evidence: PMID 18288723

2. MAR03937, EC 3.1.2.12
   formylglutathione + H2O => formate + GSH + H+  (cytosol)
   Genes: ESD
   Evidence: PMID 18288723

3. MAR04116, EC 1.11.1.9, 1.11.1.15
   2 GSH + H2O2 => GSSG + 2 H2O  (cytosol)
   Genes: GPX7 or PRDX1 or PRDX6 or PRDX5 or GPX8 or PRDX3 or GPX4 or PRDX2 or GPX2 or GPX6 or GPX3 or GPX5 or GPX1
   Evidence: PMID 12427732, 2229017, 25178, 28781, 4209402, 6882790, 7437054 Closed in the default model.

4. MAR03868, EC 1.8.1.7
   GSSG + H+ + NADH => 2 GSH + NAD+  (cytosol)
   Genes: GSR
   Evidence: PMID 10781871, 12821209, 237878, 31912, 4380255, 8981046, 9621574 Closed in the default model.

5. MAR04175, EC 2.3.2.2, 3.4.11.4
   GSH + H2O => cys-gly + glutamate  (cytosol)
   Genes: GGT5 or GGT1 or GGTLC2 or GGT7 or GGT2P or GGT6 or GGTLC3
   Evidence: PMID 1968061, 3511062 Closed in the default model.

6. MAR04328, EC 3.4.11.1, 3.4.11.2
   cys-gly + H2O => cysteine + glycine  (cytosol)
   Genes: LAP3 or NPEPPS or ANPEP
   Evidence: PMID 16189153, 9751082 Closed in the default model.

7. MAR04324, EC 6.3.2.2
   ATP + cysteine + glutamate => ADP + gamma-glutamyl-cysteine + H+ + Pi  (cytosol)
   Genes: GCLC and GCLM
   Evidence: PMID 10218110, 10978506

8. MAR04326, EC 6.3.2.3
   ATP + gamma-glutamyl-cysteine + glycine => ADP + GSH + H+ + Pi  (cytosol)
   Genes: GSS
   Evidence: PMID 10978506, 11080313, 2888673 Closed in the default model.

9. MAR08769, EC 2.3.2.2
   alanine [cytosol] + GSH [cytosol] => (5-L-glutamyl)-L-amino acid [extracellular] + cys-gly [extracellular]
   Genes: GGT5 or GGT1 or GGTLC2 or GGT7 or GGT2P or GGTLC1 or GGT6 Closed in the default model.

10. MAR08770, EC 2.3.2.4
   (5-L-glutamyl)-L-amino acid [extracellular] => 5-oxoproline [cytosol] + alanine [cytosol]
   Genes: GGCT or GGACT Closed in the default model.

11. MAR03889, EC 3.5.2.9
   5-oxoproline + ATP + 2 H2O => ADP + glutamate + H+ + Pi  (cytosol)
   Genes: OPLAH
   Evidence: PMID 10078874, 9516961 Closed in the default model.

12. MAR04329, EC 3.4.11.1, 3.4.11.2
   cys-gly + H2O => cysteine + glycine  (extracellular)
   Genes: LAP3 or NPEPPS or ANPEP
   Evidence: PMID 16189153, 9751082 Closed in the default model.

13. MAR04708, EC 2.3.2.4
   gamma-glutamyl-cysteine => 5-oxoproline + cysteine  (cytosol)
   Genes: GGCT or GGACT
   Evidence: PMID 6137189

14. MAR04120, EC 1.11.1.9, 1.11.1.15
   2 GSH + H2O2 => GSSG + 2 H2O  (extracellular)
   Genes: GPX7 or PRDX1 or PRDX6 or PRDX5 or GPX8 or PRDX3 or GPX4 or PRDX2 or GPX2 or GPX6 or GPX3 or GPX5 or GPX1
   Evidence: PMID 12427732, 2229017, 25178, 28781, 4209402, 6882790, 7437054

15. MAR04176, EC 2.3.2.2, 3.4.11.4
   GSH + H2O => cys-gly + glutamate  (extracellular)
   Genes: GGT5 or GGT1 or GGTLC2 or GGT7 or GGT2P or GGT6 or GGTLC3
   Evidence: PMID 1968061, 3511062

16. MAR03869, EC 1.8.1.7
   GSSG + H+ + NADH => 2 GSH + NAD+  (mitochondria)
   Genes: GSR
   Evidence: PMID 10781871, 12821209, 237878, 31912, 4380255, 8981046, 9621574 Closed in the default model.

17. MAR04121, EC 1.11.1.9, 1.11.1.15
   2 GSH + H2O2 => GSSG + 2 H2O  (mitochondria)
   Genes: GPX7 or PRDX1 or PRDX6 or PRDX5 or GPX8 or PRDX3 or GPX4 or PRDX2 or GPX2 or GPX6 or GPX3 or GPX5 or GPX1
   Evidence: PMID 12427732, 2229017, 25178, 28781, 4209402, 6882790, 7437054 Closed in the default model.

Genes: GSR, OPLAH, ADH5, ESD, GPX7, PRDX1, PRDX6, PRDX5, GPX8, PRDX3, GPX4, PRDX2, GPX2, GPX6, GPX3, GPX5, GPX1, GGT5, GGT1, GGTLC2, GGT7, GGT2P, GGT6, GGTLC3, GCLC, GCLM, GSS, LAP3, NPEPPS, ANPEP, GGCT, GGACT, GGTLC1

Subsystem: Glutathione metabolism